One subsystem of SRR9206234.asm1 (Gibbons-Lab/2021_microbiome_course_data), a genome-scale metabolic model of an organism or community that the file does not name: 6 reactions and 6 genes.
The model file names no subsystems; reactions are grouped by the subsystem or pathway that their identifiers have in BiGG, VMH, KEGG or MetaCyc, so a group may be only a fragment of its pathway.

reaction | equation | compartment | EC | gene rule | PMID
Se-Adenosylselenohomocysteine hydrolase | H2O + Se-Adenosylselenohomocysteine -> Adenosine + Selenohomocysteine | cytosol | 3.3.1.1 | k141_34_13 | -
Se-Adenosylselenohomocysteine hydrolase | H2O + Se-Adenosylselenohomocysteine <-> Adenosine + Selenohomocysteine | cytosol | 3.3.1.1 | k141_34_13 | -
Selenate adenylyltransferase | ATP + H+ + Selenate -> Adenylylselenate + Diphosphate | cytosol | 2.7.7.4 | k141_22_35 or (k141_22_36 and k141_22_37) | -
Adenylyl-selenate kinase | Adenylylselenate + ATP -> 3'-Phosphoadenylylselenate + ADP + H+ | cytosol | 2.7.1.25 | k141_22_35 or (k141_22_36 and k141_22_37) | -
O3-Acetyl-L-serine acetate-lyase (adding hydrogen sulfide), cytosol | O-Acetyl-L-serine + Selenide -> Acetate + Selenocysteine | cytosol | 2.5.1.47 | k141_26_39 | -
Selenocysteine lyase (nadph) | NADPH + Selenocysteine -> L-Alanine + NADP+ + Selenide | cytosol | - | k141_82_27 | -

Genes: k141_26_39, k141_22_35, k141_22_36, k141_22_37, k141_34_13, k141_82_27

Subsystem: Selenoamino acid metabolism